Valine, leucine, and isoleucine metabolism in Escherichia coli KTE58
Subsystem of AGORA2 Escherichia coli KTE58, a genome-scale metabolic model of Escherichia coli KTE58, version 2.01. It holds 32 reactions and 40 genes.

1. acyl-CoA dehydrogenase (Isobutiryl-CoA), EC 1.3.8.1
   2 isobutyryl-CoA(4-) + O2 -> 2 2-Methylprop-2-enoyl-CoA + 2 H2O  (cytosol)
   Genes: A1SO_RS19785

2. (2S)-alpha-Leucine 2,3-aminomutase
   L-leucine <-> (3R)-beta-Leucine  (cytosol)
   Genes: A1SO_RS09940 or WP_001298341.1

3. dihydroxy-acid dehydratase (2,3-dihydroxy-3-methylbutanoate), EC 4.2.1.9
   (R)-2,3-Dihydroxy-3-methylbutanoate -> 3-methyl-2-oxobutanoate + H2O  (cytosol)
   Genes: 1182665.3.4787.peg or 1182665.3.598.peg

4. 3-methyl-2-oxobutanoate synthase, EC 2.3.3.13, 4.1.3.12
   3-Carboxy-3-hydroxy-4-methylpentanoate + CoA + H+ <-> 3-methyl-2-oxobutanoate + Acetyl-CoA + H2O  (cytosol)
   Genes: 1182665.3.790.peg

5. Valine Transaminase, EC 2.6.1.42, 2.6.1.6
   2-Oxoglutarate + L-valine <-> 3-methyl-2-oxobutanoate + L-glutamate  (cytosol)
   Genes: 1182665.3.4786_18.peg

6. Valine-pyruvate aminotransferase, reversible, EC 2.6.1.66
   Pyruvate + L-valine <-> 3-methyl-2-oxobutanoate + L-alanine  (cytosol)
   Genes: 1182665.3.4570.peg

7. Isoleucine Transaminase, EC 2.6.1.42
   2-Oxoglutarate + L-isoleucine <-> 3-methyl-2-oxopentanoate + L-glutamate  (cytosol)
   Genes: 1182665.3.4786_18.peg

8. 2-oxoisovalerate dehydrogenase (acylating; 3-methyl-2-oxopentanoate), EC 1.2.1.25
   3-methyl-2-oxopentanoate + CoA + NAD+ -> 2-methylbutanoyl-CoA(4-) + CO2 + NADH  (cytosol)

9. (S)-2-methylbutanoyl-CoA:oxygen 2,3-oxidoreductase, EC 1.3.8.1
   2 2-methylbutanoyl-CoA(4-) + O2 -> 2 2-methylcrotonoyl-CoA(4-) + 2 H2O  (cytosol)
   Genes: A1SO_RS19785

10. Leucine Transaminase, EC 2.6.1.42, 2.6.1.6, 2.6.1.67
   2-Oxoglutarate + L-leucine <-> 4-methyl-2-oxopentanoate + L-glutamate  (cytosol)
   Genes: 1182665.3.4786_18.peg

11. 2-oxoisovalerate dehydrogenase (acylating; 4-methyl-2-oxopentaoate), EC 1.2.1.25
   4-methyl-2-oxopentanoate + CoA + NAD+ <-> CO2 + Isovaleryl-CoA + NADH  (cytosol)

12. 3 hydroxyisobutyrate dehydrogenase, EC 1.1.1.31
   3-hydroxy-2-methylpropanoate + NAD+ -> 2-methyl-3-oxopropanoate + H+ + NADH  (cytosol)
   Genes: A1SO_RS01370 or A1SO_RS09590

13. (2R,3S)-3-methylmalate:NAD+ oxidoreductase
   D-erythro-3-Methylmalate + NAD+ -> 2-Oxobutanoate + CO2 + NADH  (cytosol)
   Genes: 1182665.3.789.peg

14. (S)-2-Aceto-2-hydroxybutanoate pyruvate-lyase (carboxylating), EC 2.2.1.6
   2-Oxobutanoate + Hydroxy ethyl Thiamin diphosphate <-> (S)-2-Aceto-2-hydroxybutanoate + Thiamine diphosphate  (cytosol)
   Genes: 1182665.3.4698_7.peg or 1182665.3.4699_6.peg or 1182665.3.4784_6.peg or 1182665.3.4785_7.peg or 1182665.3.793_6.peg or 1182665.3.794_7.peg

15. (S)-2-Aceto-2-hydroxybutanoate isomerase, EC 1.1.1.86, 5.4.99.3
   (S)-2-Aceto-2-hydroxybutanoate <-> (R)-3-Hydroxy-3-methyl-2-oxopentanoate  (cytosol)
   Genes: (A1SO_RS01825 or WP_001296589.1) or (A1SO_RS01825 or WP_001296589.1)

16. (R)-2,3-Dihydroxy-3-methylpentanoate:NADP+ oxidoreductase, EC 1.1.1.86
   (R)-2,3-Dihydroxy-3-methylpentanoate + NADP+ <-> (R)-3-Hydroxy-3-methyl-2-oxopentanoate + H+ + NADPH  (cytosol)
   Genes: (A1SO_RS01825 or WP_001296589.1) or (A1SO_RS01825 or WP_001296589.1)

17. ketol-acid reductoisomerase (2-Acetolactate), EC 1.1.1.86
   (S)-2-Aceto-2-hydroxybutanoate + H+ + NADPH <-> (R)-2,3-Dihydroxy-3-methylpentanoate + NADP+  (cytosol)
   Genes: 1182665.3.4790.peg

18. Dihydroxy-acid dehydratase (2,3-dihydroxy-3-methylpentanoate), EC 4.2.1.9
   (R)-2,3-Dihydroxy-3-methylpentanoate -> 3-methyl-2-oxopentanoate + H2O  (cytosol)
   Genes: 1182665.3.4787.peg or 1182665.3.598.peg

19. pyruvatethiamin diphosphate acetaldehydetransferase, EC 2.2.1.6
   H+ + Pyruvate + Thiamine diphosphate -> CO2 + Hydroxy ethyl Thiamin diphosphate  (cytosol)
   Genes: ((A1SO_RS01850 or WP_001252744.1 or A1SO_RS02280 or A1SO_RS20610 or A1SO_RS0124470) and (A1SO_RS20615 or A1SO_RS02275 or A1SO_RS01855)) or A1SO_RS20425 or (WP_001387298.1 or WP_000168473.1 or WP_000751617.1)

20. 2-Acetolactate pyruvate-lyase (carboxylating), EC 2.2.1.6
   (S)-2-Acetolactate + Thiamine diphosphate <-> Hydroxy ethyl Thiamin diphosphate + Pyruvate  (cytosol)
   Genes: 1182665.3.4698_7.peg or 1182665.3.4699_6.peg or 1182665.3.4784_6.peg or 1182665.3.4785_7.peg or 1182665.3.793_6.peg or 1182665.3.794_7.peg

21. acetolactate synthase, EC 2.2.1.6
   H+ + 2 Pyruvate -> (S)-2-Acetolactate + CO2  (cytosol)
   Genes: WP_000751617.1 or WP_000168473.1 or WP_001387298.1

22. (S)-2-Acetolactate isomerase, EC 5.4.99.3, 1.1.1.86
   (S)-2-Acetolactate <-> 2-Oxo-3-hydroxyisovalerate  (cytosol)
   Genes: 1182665.3.4790.peg

23. ketol-acid reductoisomerase (2,3-dihydroxy-3-methylbutanoate), EC 1.1.1.86
   (R)-2,3-Dihydroxy-3-methylbutanoate + NADP+ <-> 2-Oxo-3-hydroxyisovalerate + H+ + NADPH  (cytosol)
   Genes: 1182665.3.4790.peg

24. ketol-acid reductoisomerase (2,3-dihydroxy-3-methylbutanoate), EC 1.1.1.86
   (R)-2,3-Dihydroxy-3-methylbutanoate + NADP+ <-> (S)-2-Acetolactate + H+ + NADPH  (cytosol)
   Genes: 1182665.3.4790.peg

25. Lipoamide synthase, EC 1.2.4.1
   S-Acetyldihydrolipoamide + Thiamine diphosphate -> Hydroxy ethyl Thiamin diphosphate + lipoamide  (cytosol)
   Genes: A1SO_RS20425

26. 3-isopropylmalate dehydrogenase (EC 1.1.1.85)
   3-Carboxy-2-hydroxy-4-methylpentanoate + NAD+ <-> 3-Carboxy-4-methyl-2-oxopentanoate + H+ + NADH  (cytosol)
   Genes: 1182665.3.789.peg

27. 2-Oxo-4-methyl-3-carboxypentanoate decarboxylation, EC 1.1.1.85
   3-Carboxy-4-methyl-2-oxopentanoate + H+ -> 4-methyl-2-oxopentanoate + CO2  (cytosol)

28. 3-isopropylmalate dehydratase, EC 4.2.1.33
   3-Carboxy-2-hydroxy-4-methylpentanoate <-> 2-Isopropylmaleate + H2O  (cytosol)
   Genes: 1182665.3.787_16.peg or 1182665.3.788_15.peg

29. 2-isopropylmalate hydratase, EC 4.2.1.33
   2-Isopropylmaleate + H2O <-> 3-Carboxy-3-hydroxy-4-methylpentanoate  (cytosol)
   Genes: 1182665.3.787_16.peg or 1182665.3.788_15.peg

30. 2-Methylacetyl-CoA thiolase, EC 2.3.1.16
   2-methylacetoacetyl-CoA(4-) + CoA -> Acetyl-CoA + Propanoyl-CoA  (cytosol)
   Genes: A1SO_RS09585 or A1SO_RS01375 or WP_000438747.1 or WP_000531977.1

31. (2R,3S)-2-methylmalyl-CoA hydro-lyase (2-methylfumaryl-CoA-forming)
   L-erythro-3-Methylmalyl-CoA <-> H2O + H+ + Mesaconyl-CoA  (cytosol)
   Genes: A1SO_RS01370 or A1SO_RS09590 or WP_001059070.1

32. methylmalonate-semialdehyde dehydrogenase (propanol), EC 1.2.1.27
   CoA + NAD+ + Propanal -> H+ + NADH + Propanoyl-CoA  (cytosol)
   Genes: A1SO_RS22660